BiGGr 562_60261: Methionine Metabolism
Organism: Escherichia coli (genome 562.60261)
19 reactions and 20 genes.
The model file names no subsystems; reactions are grouped by the subsystem or pathway that their identifiers have in BiGG, VMH, KEGG or MetaCyc, so a group may be only a fragment of its pathway.

reaction | equation | compartment | EC | gene rule | PMID
homoserine O-succinyltransferase | L-homoserine + succinyl-CoA(5-) => coenzyme A(4-) + O-succinyl-L-homoserinate(1-) | cytosol | 2.3.1.46 | GGGBLJAH_00130 | -
L-amino acid N-acyltransferase | acetyl-CoA(4-) + L-methionine <=> N-acetyl-L-methionine(1-) + coenzyme A(4-) + hydron | cytosol | - | GGGBLJAH_01964 | -
3-hydroxy-2,4-pentadione 5-phosphate thiolase | 3-hydroxy-5-phosphonooxypentane-2,4-dione + coenzyme A(4-) => acetyl-CoA(4-) + glycerone phosphate(2-) | cytosol | - | GGGBLJAH_02040 | -
O-succinylhomoserine lyase (L-cysteine) | L-cysteine zwitterion + O-succinyl-L-homoserinate(1-) => L-cystathionine + hydron + succinate(2-) | cytosol | 2.5.1.48 | GGGBLJAH_00056 | -
cystathionine b-lyase | L-cystathionine + H2O => L-homocysteine zwitterion + ammonium + pyruvate | cytosol | 4.4.1.8 | GGGBLJAH_03599 or GGGBLJAH_02160 | -
Methionine synthase | 5-Methyltetrahydrofolate + L-homocysteine zwitterion => hydron + L-methionine + (6S)-5,6,7,8-tetrahydrofolate(2-) | cytosol | - | GGGBLJAH_00136 or GGGBLJAH_04430 | -
methionine adenosyltransferase | ATP(4-) + H2O + L-methionine => (S)-S-adenosyl-L-methionine + phosphate + diphosphate(3-) | cytosol | 2.5.1.6 | GGGBLJAH_03465 | -
homocysteine S-methyltransferase | (S)-S-adenosyl-L-methionine + L-homocysteine zwitterion => S-adenosyl-L-homocysteine zwitterion + hydron + L-methionine | cytosol | 2.1.1, 2.1.1.10 | GAP | -
S-adenosylhomocysteine nucleosidase | S-adenosyl-L-homocysteine zwitterion + H2O => adenine + S-(5-deoxy-D-ribos-5-yl)-L-homocysteine | cytosol | 3.2.2.9 | GGGBLJAH_00681 | -
S-ribosylhomocysteine cleavage enzyme | S-(5-deoxy-D-ribos-5-yl)-L-homocysteine => (S)-4,5-dihydroxypentane-2,3-dione + L-homocysteine zwitterion | cytosol | 4.4.1.21 | GGGBLJAH_03172 | -
autoinducer-2 kinase | ATP(4-) + (S)-4,5-dihydroxypentane-2,3-dione => ADP(3-) + (2S)-2-hydroxy-3,4-diketopentyl phosphate(2-) + hydron | cytosol | - | GGGBLJAH_02034 | -
Phospho-AI-2 isomerase | (2S)-2-hydroxy-3,4-diketopentyl phosphate(2-) => 3-hydroxy-5-phosphonooxypentane-2,4-dione | cytosol | - | GGGBLJAH_02041 | -
4,5-dihydroxy-2,3-pentanedione cyclization (spontaneous) | (S)-4,5-dihydroxypentane-2,3-dione => (2R,4S)-2-methyl-2,4-dihydroxydihydrofuran-3-one | cytosol | - | none (spontaneous) | -
(2R,4S)-2-methyl-2,3,3,4-tetrahydroxytetrahydrofuran synthesis (spontaneous) | H2O + (2R,4S)-2-methyl-2,4-dihydroxydihydrofuran-3-one => (2R,4S)-2-methyltetrahydrofuran-2,3,3,4-tetrol | cytosol | - | none (spontaneous) | -
Homocysteine Methyltransferase | L-homocysteine zwitterion + S-methyl-L-methionine => hydron + 2 L-methionine | cytosol | 2.1.1.10 | GAP | -
methionine oxidation (spontaneous) | hydrogen peroxide + L-methionine => H2O + L-methionine (S)-S-oxide | cytosol | - | none (spontaneous) | -
L-methionine-S-oxide reductase | Reduced thioredoxin + L-methionine (S)-S-oxide => Oxidized thioredoxin + H2O + L-methionine | cytosol | - | (GGGBLJAH_03101 and GGGBLJAH_00355) or (GGGBLJAH_04382 and GGGBLJAH_00355) or (GGGBLJAH_04138 and GGGBLJAH_03101) or (GGGBLJAH_04138 and GGGBLJAH_04382) | -
methionine oxidation 2 (spontaneous) | hydrogen peroxide + L-methionine => H2O + L-methionine (R)-S-oxide | cytosol | - | none (spontaneous) | -
L-methionine-R-sulfoxide reductase | Reduced thioredoxin + L-methionine (R)-S-oxide => Oxidized thioredoxin + H2O + L-methionine | cytosol | - | (GGGBLJAH_03101 and GGGBLJAH_02332) or (GGGBLJAH_04382 and GGGBLJAH_02332) or (GGGBLJAH_02388 and GGGBLJAH_04382) or (GGGBLJAH_02388 and GGGBLJAH_03101) | -

Genes: GGGBLJAH_00130, GGGBLJAH_03172, GGGBLJAH_03465, GGGBLJAH_00681, GGGBLJAH_03599, GGGBLJAH_02160, GGGBLJAH_00056, GGGBLJAH_00136, GGGBLJAH_04430, GGGBLJAH_03101, GGGBLJAH_00355, GGGBLJAH_04382, GGGBLJAH_04138, GGGBLJAH_02332, GGGBLJAH_02388, GGGBLJAH_02034, GGGBLJAH_02041, GGGBLJAH_01964, GGGBLJAH_02040, GAP